Porphyrin and chlorophyll metabolism in Lactobacillus johnsonii ATCC 33200
Subsystem of Lactobacillus johnsonii ATCC 33200 (Tjmoutinho/Lactobacillus), a genome-scale metabolic model of Lactobacillus johnsonii ATCC 33200. It holds 15 reactions and 2 genes.
The model file names no subsystems; reactions are grouped by the subsystem or pathway that their identifiers have in BiGG, VMH, KEGG or MetaCyc, so a group may be only a fragment of its pathway.

1. L-Glutamate:tRNA(Glu) ligase (AMP-forming) (rxn06937_c), EC 6.1.1.17, 6.1.1.24
   ATP + L-Glutamate + tRNA-Glu → PPi + AMP + H+ + L-Glutamyl-tRNA-Glu  (cytosol)
   Genes: 525330_._3_._peg_._1168

2. Fe(II):oxygen oxidoreductase (rxn00056_c), EC 1.16.3.1
   2 H2O + 4 fe3 → O2 + 4 H+ + 4 Fe2+  (cytosol)

3. S-Adenosyl-L-methionine:uroporphyrin-III C-methyltransferase (rxn02056_c), EC 4.99.1.4
   Sirohydrochlorin + Fe2+ → 2 H+ + Siroheme  (cytosol)

4. ATP:cobinamide Cobeta-adenosyltransferase (rxn05029_c), EC 2.5.1.17
   ATP + H+ + Cobinamide → Triphosphate + Adenosyl cobinamide  (cytosol)

5. rxn04413 (rxn04413_c), EC 2.7.1.156
   GTP + Adenosyl cobinamide → GDP + H+ + Adenosyl cobinamide phosphate  (cytosol)

6. Adenosyl cobinamide phosphate guanyltransferase (rxn03537_c), EC 2.7.7.62
   GTP + Adenosyl cobinamide phosphate → PPi + H+ + Adenosylcobinamide-GDP  (cytosol)

7. Adenosylcobalamin 5'-phosphate synthase (rxn03538_c), EC 2.7.8.26
   alpha-Ribazole + Adenosylcobinamide-GDP → H+ + GMP + Calomide  (cytosol)

8. Nicotinate-nucleotide:dimethylbenzimidazole phospho-D-ribosyltransferase (rxn02897_c), EC 2.4.2.21
   Nicotinate ribonucleotide + Dimethylbenzimidazole → H+ + Niacin + alpha-Ribazole 5'-phosphate  (cytosol)

9. alpha-ribazole 5-phosphate phosphatase (rxn03150_c), EC 3.1.3.73
   H2O + alpha-Ribazole 5'-phosphate → Phosphate + alpha-Ribazole  (cytosol)
   Genes: 525330_._3_._peg_._1645

10. protoheme ferro-lyase (protoporphyrin-forming) (rxn00224_c), EC 4.99.1.1
   Heme + 2 H+ → Protoporphyrin + Fe2+  (cytosol)

11. Protoporphyrinogen-IX:oxygen oxidoreductase (rxn02304_c), EC 1.3.3.4
   6 H2O + 2 Protoporphyrin → 3 O2 + 2 ProtoporphyrinogenIX  (cytosol)

12. Coproporphyrinogen:oxygen oxidoreductase(decarboxylating) (rxn02303_c), EC 1.3.3.3
   2 H2O + 2 CO2 + ProtoporphyrinogenIX → O2 + 2 H+ + CoproporphyrinogenIII  (cytosol)

13. Uroporphyrinogen-III carboxy-lyase (rxn02288_c), EC 4.1.1.37
   4 CO2 + CoproporphyrinogenIII → 4 H+ + UroporphyrinogenIII  (cytosol)

14. S-Adenosyl-L-methionine:uroporphyrin-III C-methyltransferase (rxn02287_c), EC 2.1.1.107
   2 S-Adenosyl-L-methionine + UroporphyrinogenIII → 2 S-Adenosyl-homocysteine + H+ + Precorrin 2  (cytosol)

15. S-Adenosyl-L-methionine:uroporphyrin-III C-methyltransferase (rxn02774_c), EC 1.3.1.76
   NAD + Precorrin 2 → NADH + 2 H+ + Sirohydrochlorin  (cytosol)

Genes: 525330_._3_._peg_._1168, 525330_._3_._peg_._1645